adenine and adenosine salvage III in Pseudomonas putida KT2440
Subsystem of RA8 (SystemsBioinformatics/pub-data), a genome-scale metabolic model of Pseudomonas putida KT2440. It holds 3 reactions and 2 genes.

1. adenosine phosphorylase, EC 2.4.2.1
   adenosine + phosphate ⇌ adenine + alpha-D-ribose-1-phosphate  (system)
   Genes: PP_4248

2. inosine phosphorylase, EC 2.4.2.1
   inosine + phosphate ⇌ hypoxanthine + alpha-D-ribose-1-phosphate  (system)
   Genes: PP_4248
   Evidence: PMID 11337031

3. adenosine deaminase, EC 3.5.4.4
   adenosine + H+ + H2O → ammonium + inosine  (system)
   Genes: PP_0591

Genes: PP_4248, PP_0591